Pentose phosphate pathway in Escherichia coli AI27
Subsystem of AGORA2 Escherichia coli AI27, a genome-scale metabolic model of Escherichia coli AI27, version 2.01. It holds 30 reactions and 42 genes.

reaction | equation | compartment | EC | gene rule | PMID
5-dehydro-D-gluconate reductase | 5-Dehydro-D-gluconate + H+ + NADPH ⇌ D-gluconate + NADP+ | cytosol | 1.1.1.69 | - | -
Gluconate dehydratase | D-gluconate → 2-Dehydro-3-deoxy-D-gluconate + H2O | cytosol | 4.2.1.39 | WP_001273741.1 | -
gluconokinase | ATP + D-gluconate → 6-Phospho-D-gluconate + ADP + H+ | cytosol | 2.7.1.12 | (WP_000108330.1 or ECAI27_RS10800) or (ECAI27_RS10800 or WP_000108330.1) | -
6-phosphogluconate dehydratase | 6-Phospho-D-gluconate → 2-Dehydro-3-deoxy-D-gluconate 6-phosphate + H2O | cytosol | 4.2.1.12 | 1089445.3.2803_2.peg | -
2-dehydro-3-deoxy-phosphogluconate aldolase | 2-Dehydro-3-deoxy-D-gluconate 6-phosphate → Glyceraldehyde 3-phosphate + Pyruvate | cytosol | 4.1.2.14 | - | -
2-Deoxy-D-ribose-5-phosphate acetaldehyde-lyase | 2-deoxy-D-ribose 5-phosphate(2-) ⇌ Acetaldehyde + Glyceraldehyde 3-phosphate | cytosol | 4.1.2.4 | ECAI27_RS10180 | -
Transaldolase | Glyceraldehyde 3-phosphate + Sedoheptulose 7-phosphate ⇌ D-Erythrose 4-phosphate + D-Fructose 6-phosphate | cytosol | 2.2.1.2 | 1089445.3.1299_41.peg or 1089445.3.4380_41.peg or 1089445.3.4642_41.peg | -
Sedoheptulose 1,7-bisphosphate D-glyceraldehyde-3-phosphate-lyase | Sedoheptulose 1,7-bisphosphate ⇌ Dihydroxyacetone phosphate + D-Erythrose 4-phosphate | cytosol | 4.1.2.13 | (ECAI27_RS03435 or ECAI27_RS26790) or ECAI27_RS16505 or WP_000440775.1 | -
Transketolase | D-Erythrose 4-phosphate + D-xylulose 5-phosphate(2-) ⇌ D-Fructose 6-phosphate + Glyceraldehyde 3-phosphate | cytosol | 2.2.1.1 | 1089445.3.393_42.peg or 1089445.3.3942_42.peg | -
D-xylulose-5-phosphate:thiamin diphosphate glycolaldehydetransferase | H+ + Thiamine diphosphate + D-xylulose 5-phosphate(2-) ⇌ alpha,beta-Dihydroxyethyl-ThDP + Glyceraldehyde 3-phosphate | cytosol | - | WP_000006806.1 | -
Transketolase | alpha-D-Ribose 5-phosphate + D-xylulose 5-phosphate(2-) ⇌ Glyceraldehyde 3-phosphate + Sedoheptulose 7-phosphate | cytosol | 2.2.1.1 | 1089445.3.393_42.peg or 1089445.3.3942_42.peg | -
ATPSedoheptulose 7-phosphate 1-phosphotransferase | ATP + Sedoheptulose 7-phosphate → ADP + H+ + Sedoheptulose 1,7-bisphosphate | cytosol | 2.7.1.11 | WP_000304859.1 or ECAI27_RS01230 | -
Phosphogluconate Dehydrogenase | 6-Phospho-D-gluconate + NADP+ → CO2 + NADPH + D-ribulose 5-phosphate(2-) | cytosol | 1.1.1.351, 1.1.1.44 | 1089445.3.2651_18.peg | -
Ribulose 5-Phosphate 3-Epimerase | D-ribulose 5-phosphate(2-) ⇌ D-xylulose 5-phosphate(2-) | cytosol | 5.1.3.1 | WP_000816280.1 or ECAI27_RS04510 | -
Ribose-5-Phosphate Isomerase | alpha-D-Ribose 5-phosphate ⇌ D-ribulose 5-phosphate(2-) | cytosol | 5.3.1.6 | 1089445.3.511_40.peg | -
Deoxyribokinase | ATP + 2-deoxy-D-ribose → 2-deoxy-D-ribose 5-phosphate(2-) + ADP + H+ | cytosol | 2.7.1.15 | ECAI27_RS06115 or WP_001300603.1 or WP_000621656.1 | -
2-Deoxy-D-Ribose 1-Phosphate 1, 5-Phosphomutase Ec:5.4.2.7 | 2-Deoxy-D-ribose 1-phosphate ⇌ 2-deoxy-D-ribose 5-phosphate(2-) | cytosol | 5.4.2.7 | (WP_000816471.1 or WP_000090634.1 or ECAI27_RS10170) or ECAI27_RS00895 | -
glucose 6-phosphate dehydrogenase | D-Glucose 6-phosphate + NADP+ → 6-phospho-D-glucono-1,5-lactone + H+ + NADPH | cytosol | - | ECAI27_RS08455 or WP_000301727.1 | -
6-Phosphogluconolactonase | 6-phospho-D-glucono-1,5-lactone + H2O → 6-Phospho-D-gluconate + H+ | cytosol | 3.1.1.31 | 1089445.3.1480_32.peg | -
Glucose dehydrogenase (ubiquinone-8 as acceptor), periplasmatic | D-glucose [periplasm] + H2O [periplasm] + Ubiquinone-8 [cytosol] → D-gluconate [periplasm] + H+ [periplasm] + Ubiquinol-8 [cytosol] | several | - | - | -
beta-D-Glucose:quinone 1-oxoreductase (menaquinone) | beta D-glucose + Menaquinone 8 ⇌ Gluconolactone + Menaquinol 8 | cytosol | - | 1089445.3.3015_17.peg | -
beta-D-Glucose:quinone 1-oxoreductase (ubiquinone), irreversible | beta D-glucose + Ubiquinone-8 → Gluconolactone + Ubiquinol-8 | cytosol | - | 1089445.3.3015_17.peg | -
ATP:Sedoheptulose 1-Phosphotransferase | Sedoheptulose + ATP ⇌ Sedoheptulose 1-phosphate + ADP + H+ | cytosol | 2.7.1.3 | ECAI27_RS06815 | -
L-idonate 5-dehydrogenase | 5-Dehydro-D-gluconate + H+ + NADH ⇌ L-Idonate + NAD+ | cytosol | 1.1.1.264 | - | -
Phosphopentomutase | alpha-D-Ribose 1-phosphate ⇌ alpha-D-Ribose 5-phosphate | cytosol | 5.4.2.-, 5.4.2.2, 5.4.2.7 | (WP_000816471.1 or ECAI27_RS10170 or WP_000090634.1) or (ECAI27_RS17925 or WP_000775799.1) or ECAI27_RS00895 | -
Phosphoribosylpyrophosphate Synthetase | ATP + alpha-D-Ribose 5-phosphate ⇌ AMP + H+ + 5-Phospho-alpha-D-ribose 1-diphosphate | cytosol | 2.7.6.1 | ECAI27_RS02895 or WP_001298109.1 | -
Ribokinase | ATP + D-ribose → ADP + H+ + alpha-D-Ribose 5-phosphate | cytosol | 2.7.1.15 | WP_000621656.1 or ECAI27_RS06115 or WP_001300603.1 | -
D-Ribulokinase | ATP + D-ribulose → ADP + H+ + D-ribulose 5-phosphate(2-) | cytosol | 2.7.1.47 | (WP_000951796.1 or ECAI27_RS03350) or (WP_001195605.1 or ECAI27_RS16470) | -
L-ribulokinase (L-ribulose) | ATP + L-Ribulose → ADP + H+ + L-Ribulose 5-phosphate | cytosol | 2.7.1.16 | WP_000951796.1 or ECAI27_RS03350 | -
Xylulokinase | ATP + D-xylulose → ADP + H+ + D-xylulose 5-phosphate(2-) | cytosol | 2.7.1.17 | ECAI27_RS07960 | -

Genes: ECAI27_RS06115, WP_001300603.1, WP_000621656.1, ECAI27_RS10180, 1089445.3.2803_2.peg, ECAI27_RS03435, ECAI27_RS26790, ECAI27_RS16505, WP_000440775.1, ECAI27_RS08455, WP_000301727.1, WP_001273741.1, 1089445.3.2651_18.peg, WP_000108330.1, ECAI27_RS10800, 1089445.3.3015_17.peg, ECAI27_RS06815, WP_000304859.1, ECAI27_RS01230, 1089445.3.1480_32.peg, WP_000816471.1, ECAI27_RS10170, WP_000090634.1, ECAI27_RS17925, WP_000775799.1, ECAI27_RS00895, ECAI27_RS02895, WP_001298109.1, WP_000951796.1, ECAI27_RS03350, WP_001195605.1, ECAI27_RS16470, WP_000816280.1, ECAI27_RS04510, 1089445.3.511_40.peg, 1089445.3.1299_41.peg, 1089445.3.4380_41.peg, 1089445.3.4642_41.peg, WP_000006806.1, 1089445.3.393_42.peg, 1089445.3.3942_42.peg, ECAI27_RS07960